Pentose phosphate pathway in an organism or community that the file does not name
Subsystem of 2014_05_23_models_and_deads (marichards/methanococcus), a genome-scale metabolic model of an organism or community that the file does not name. It holds 5 reactions and 6 genes.
The model file names no subsystems; reactions are grouped by the subsystem or pathway that their identifiers have in BiGG, VMH, KEGG or MetaCyc, so a group may be only a fragment of its pathway.

1. Sedoheptulose-7-phosphate:D-glyceraldehyde-3-phosphate, EC 2.2.1.1
   Sedoheptulose7-phosphate + Glyceraldehyde3-phosphate ⇌ D-Xylulose5-phosphate + ribose-5-phosphate  (cytosol)
   Genes: mmp1113 or mmp1115

2. D-Ribulose-5-phosphate 3-epimerase, EC 5.1.3.1
   D-Ribulose5-phosphate ⇌ D-Xylulose5-phosphate  (cytosol)
   Genes: mmp1114

3. ATP:D-ribose-5-phosphate pyrophosphotransferase, EC 2.7.6.1
   ATP + ribose-5-phosphate ⇌ AMP + PRPP  (cytosol)
   Genes: mmp0410

4. D-Ribose-5-phosphate ketol-isomerase, EC 5.3.1.6
   ribose-5-phosphate ⇌ D-Ribulose5-phosphate  (cytosol)
   Genes: mmp1189

5. Sedoheptulose-7-phosphate:D-glyceraldehyde-3-phosphate, EC 2.2.1.2
   Sedoheptulose7-phosphate + Glyceraldehyde3-phosphate ⇌ D-fructose-6-phosphate + D-Erythrose4-phosphate  (cytosol)
   Genes: mmp1308